Limonene and pinene degradation in Escherichia coli O55:H7 (strain CB9615 / EPEC)
Subsystem of Path2Models BMID000000141522, a genome-scale metabolic model of Escherichia coli O55:H7 (strain CB9615 / EPEC). It holds 2 reactions and 2 genes.
The model assigns no subsystems; reactions are grouped by the KEGG pathway of their KEGG reaction, so a group may be only a fragment of its pathway. Arrows are two-way because the pipeline did not curate directions.

reaction | equation | compartment | EC | gene rule | PMID
MNXR4971_i: trans-2-Methyl-5-isopropylhexa-2,5-dienoyl-CoA hydro-lyase | 3-Hydroxy-2,6-dimethyl-5-methylene-heptanoyl-CoA <-> trans-2-Methyl-5-isopropylhexa-2,5-dienoyl-CoA + H2O | intracellular | 4.2.1.17 | G2583_2877 or G2583_4644 | -
MNXR1023_i: cis-2-Methyl-5-isopropylhexa-2,5-dienoyl-CoA hydro-lyase | 3-Hydroxy-2,6-dimethyl-5-methylene-heptanoyl-CoA <-> cis-2-Methyl-5-isopropylhexa-2,5-dienoyl-CoA + H2O | intracellular | 4.2.1.17 | G2583_2877 or G2583_4644 | -